Mycoplasmatales_NWS_MAG_00008_testmultiplegenomes (TheMEMOLab/SalmonMicrobialGenomeAtlas_SMGA): Exchange/demand reaction
Organism: an organism or community that the file does not name
122 reactions and 92 genes.

reaction | equation | compartment | EC | gene rule | PMID
DM_atp_c_: Demand for ATP, Cytosolic | ATP + Water -> ADP + proton + hydrogenphosphate | cytosol | - | - | -
dreplication: DNA replication | -> DNA replication | cytosol | - | (Mycoplasmatales_NWS_MAG_00008__testmultiplegenomes.RAST.CDS.776 or Mycoplasmatales_NWS_MAG_00008__testmultiplegenomes.RAST.CDS.975) or (Mycoplasmatales_NWS_MAG_00008__testmultiplegenomes.RAST.CDS.1186 and Mycoplasmatales_NWS_MAG_00008__testmultiplegenomes.RAST.CDS.1217 and Mycoplasmatales_NWS_MAG_00008__testmultiplegenomes.RAST.CDS.546 and Mycoplasmatales_NWS_MAG_00008__testmultiplegenomes.RAST.CDS.63 and (Mycoplasmatales_NWS_MAG_00008__testmultiplegenomes.RAST.CDS.1371 or Mycoplasmatales_NWS_MAG_00008__testmultiplegenomes.RAST.CDS.389) and Mycoplasmatales_NWS_MAG_00008__testmultiplegenomes.RAST.CDS.1372 and Mycoplasmatales_NWS_MAG_00008__testmultiplegenomes.RAST.CDS.1187) or Mycoplasmatales_NWS_MAG_00008__testmultiplegenomes.RAST.CDS.984 | -
pbiosynthesis: Protein biosynthesis | -> Protein biosynthesis | cytosol | - | ((Mycoplasmatales_NWS_MAG_00008__testmultiplegenomes.RAST.CDS.739 or Mycoplasmatales_NWS_MAG_00008__testmultiplegenomes.RAST.CDS.740 or Mycoplasmatales_NWS_MAG_00008__testmultiplegenomes.RAST.CDS.364) and (Mycoplasmatales_NWS_MAG_00008__testmultiplegenomes.RAST.CDS.36 or Mycoplasmatales_NWS_MAG_00008__testmultiplegenomes.RAST.CDS.1302 or Mycoplasmatales_NWS_MAG_00008__testmultiplegenomes.RAST.CDS.105) and (Mycoplasmatales_NWS_MAG_00008__testmultiplegenomes.RAST.CDS.86 or Mycoplasmatales_NWS_MAG_00008__testmultiplegenomes.RAST.CDS.1391 or Mycoplasmatales_NWS_MAG_00008__testmultiplegenomes.RAST.CDS.83 or Mycoplasmatales_NWS_MAG_00008__testmultiplegenomes.RAST.CDS.85) and Mycoplasmatales_NWS_MAG_00008__testmultiplegenomes.RAST.CDS.51 and (Mycoplasmatales_NWS_MAG_00008__testmultiplegenomes.RAST.CDS.3 or Mycoplasmatales_NWS_MAG_00008__testmultiplegenomes.RAST.CDS.1000) and (Mycoplasmatales_NWS_MAG_00008__testmultiplegenomes.RAST.CDS.906 or Mycoplasmatales_NWS_MAG_00008__testmultiplegenomes.RAST.CDS.1 or Mycoplasmatales_NWS_MAG_00008__testmultiplegenomes.RAST.CDS.907) and Mycoplasmatales_NWS_MAG_00008__testmultiplegenomes.RAST.CDS.861 and Mycoplasmatales_NWS_MAG_00008__testmultiplegenomes.RAST.CDS.424 and Mycoplasmatales_NWS_MAG_00008__testmultiplegenomes.RAST.CDS.908 and Mycoplasmatales_NWS_MAG_00008__testmultiplegenomes.RAST.CDS.422 and Mycoplasmatales_NWS_MAG_00008__testmultiplegenomes.RAST.CDS.423 and Mycoplasmatales_NWS_MAG_00008__testmultiplegenomes.RAST.CDS.829 and (Mycoplasmatales_NWS_MAG_00008__testmultiplegenomes.RAST.CDS.274 or Mycoplasmatales_NWS_MAG_00008__testmultiplegenomes.RAST.CDS.267) and Mycoplasmatales_NWS_MAG_00008__testmultiplegenomes.RAST.CDS.244 and (Mycoplasmatales_NWS_MAG_00008__testmultiplegenomes.RAST.CDS.571 or Mycoplasmatales_NWS_MAG_00008__testmultiplegenomes.RAST.CDS.328) and Mycoplasmatales_NWS_MAG_00008__testmultiplegenomes.RAST.CDS.1259 and Mycoplasmatales_NWS_MAG_00008__testmultiplegenomes.RAST.CDS.1057 and Mycoplasmatales_NWS_MAG_00008__testmultiplegenomes.RAST.CDS.68 and (Mycoplasmatales_NWS_MAG_00008__testmultiplegenomes.RAST.CDS.828 or Mycoplasmatales_NWS_MAG_00008__testmultiplegenomes.RAST.CDS.219) and Mycoplasmatales_NWS_MAG_00008__testmultiplegenomes.RAST.CDS.753 and Mycoplasmatales_NWS_MAG_00008__testmultiplegenomes.RAST.CDS.1122 and Mycoplasmatales_NWS_MAG_00008__testmultiplegenomes.RAST.CDS.191 and Mycoplasmatales_NWS_MAG_00008__testmultiplegenomes.RAST.CDS.190 and (Mycoplasmatales_NWS_MAG_00008__testmultiplegenomes.RAST.CDS.1056 or Mycoplasmatales_NWS_MAG_00008__testmultiplegenomes.RAST.CDS.49) and Mycoplasmatales_NWS_MAG_00008__testmultiplegenomes.RAST.CDS.353 and Mycoplasmatales_NWS_MAG_00008__testmultiplegenomes.RAST.CDS.192 and Mycoplasmatales_NWS_MAG_00008__testmultiplegenomes.RAST.CDS.818 and Mycoplasmatales_NWS_MAG_00008__testmultiplegenomes.RAST.CDS.567 and Mycoplasmatales_NWS_MAG_00008__testmultiplegenomes.RAST.CDS.992 and Mycoplasmatales_NWS_MAG_00008__testmultiplegenomes.RAST.CDS.1314 and (Mycoplasmatales_NWS_MAG_00008__testmultiplegenomes.RAST.CDS.1295 or Mycoplasmatales_NWS_MAG_00008__testmultiplegenomes.RAST.CDS.156) and Mycoplasmatales_NWS_MAG_00008__testmultiplegenomes.RAST.CDS.569 and (Mycoplasmatales_NWS_MAG_00008__testmultiplegenomes.RAST.CDS.961 or Mycoplasmatales_NWS_MAG_00008__testmultiplegenomes.RAST.CDS.443) and Mycoplasmatales_NWS_MAG_00008__testmultiplegenomes.RAST.CDS.223 and Mycoplasmatales_NWS_MAG_00008__testmultiplegenomes.RAST.CDS.568 and (Mycoplasmatales_NWS_MAG_00008__testmultiplegenomes.RAST.CDS.1055 or Mycoplasmatales_NWS_MAG_00008__testmultiplegenomes.RAST.CDS.50) and Mycoplasmatales_NWS_MAG_00008__testmultiplegenomes.RAST.CDS.273 and Mycoplasmatales_NWS_MAG_00008__testmultiplegenomes.RAST.CDS.588 and Mycoplasmatales_NWS_MAG_00008__testmultiplegenomes.RAST.CDS.1058 and Mycoplasmatales_NWS_MAG_00008__testmultiplegenomes.RAST.CDS.504 and Mycoplasmatales_NWS_MAG_00008__testmultiplegenomes.RAST.CDS.718 and Mycoplasmatales_NWS_MAG_00008__testmultiplegenomes.RAST.CDS.385 and Mycoplasmatales_NWS_MAG_00008__testmultiplegenomes.RAST.CDS.129 and (Mycoplasmatales_NWS_MAG_00008__testmultiplegenomes.RAST.CDS.426 or Mycoplasmatales_NWS_MAG_00008__testmultiplegenomes.RAST.CDS.330) and Mycoplasmatales_NWS_MAG_00008__testmultiplegenomes.RAST.CDS.636 and Mycoplasmatales_NWS_MAG_00008__testmultiplegenomes.RAST.CDS.308 and Mycoplasmatales_NWS_MAG_00008__testmultiplegenomes.RAST.CDS.570 and Mycoplasmatales_NWS_MAG_00008__testmultiplegenomes.RAST.CDS.817 and Mycoplasmatales_NWS_MAG_00008__testmultiplegenomes.RAST.CDS.386 and Mycoplasmatales_NWS_MAG_00008__testmultiplegenomes.RAST.CDS.52 and Mycoplasmatales_NWS_MAG_00008__testmultiplegenomes.RAST.CDS.425) or Mycoplasmatales_NWS_MAG_00008__testmultiplegenomes.RAST.CDS.719 or Mycoplasmatales_NWS_MAG_00008__testmultiplegenomes.RAST.CDS.222 | -
rtranscription: RNA transcription | -> RNA transcription | cytosol | - | Mycoplasmatales_NWS_MAG_00008__testmultiplegenomes.RAST.CDS.1238 and (Mycoplasmatales_NWS_MAG_00008__testmultiplegenomes.RAST.CDS.904 or Mycoplasmatales_NWS_MAG_00008__testmultiplegenomes.RAST.CDS.905 or Mycoplasmatales_NWS_MAG_00008__testmultiplegenomes.RAST.CDS.2) and (Mycoplasmatales_NWS_MAG_00008__testmultiplegenomes.RAST.CDS.543 or Mycoplasmatales_NWS_MAG_00008__testmultiplegenomes.RAST.CDS.727 or Mycoplasmatales_NWS_MAG_00008__testmultiplegenomes.RAST.CDS.1146 or Mycoplasmatales_NWS_MAG_00008__testmultiplegenomes.RAST.CDS.444 or Mycoplasmatales_NWS_MAG_00008__testmultiplegenomes.RAST.CDS.1145) and Mycoplasmatales_NWS_MAG_00008__testmultiplegenomes.RAST.CDS.212 and (Mycoplasmatales_NWS_MAG_00008__testmultiplegenomes.RAST.CDS.727 or Mycoplasmatales_NWS_MAG_00008__testmultiplegenomes.RAST.CDS.1145 or Mycoplasmatales_NWS_MAG_00008__testmultiplegenomes.RAST.CDS.1146 or Mycoplasmatales_NWS_MAG_00008__testmultiplegenomes.RAST.CDS.444 or Mycoplasmatales_NWS_MAG_00008__testmultiplegenomes.RAST.CDS.543) | -
Boundary reactions, extracellular space, both ways: 1,2-Diacyl-sn-glycerol (dioctadecanoyl, n-C18:0); meso-2,6-Diaminoheptanedioate; 4-Aminobutanoate; 4-hydroxybenzoate; 5-Amino-4-oxopentanoate; Acetate; N-acetyl-D-glucosamine; L-alanine; L-alanyl-L-aspartate; L-alanyl-L-glutamine; L-alanyl-L-glutamate; L-alanylglycine; L-alanyl-L-histidine; L-alanyl-L-leucine; L-alanyl-L-threonine; S-Adenosyl-L-methionine; AMP; D-Arabinose; Arbutin; L-arginine; L-asparagine; L-aspartate; Biotin; calcium(2+); Cob(I)alamin; Cadmium; cellobiose; L-cysteinylglycine; Methane; chorismate; Chloride; Carbon dioxide; Coenzyme A; Co2+; Cu2+; L-cysteine; laurate; dTTP; Enterochelin; Fe3+; Fe-enterobactin; Folate; Formate; D-Fructose; galactitol; D-Glucosamine; D-glucose; L-glutamine; L-glutamate; Glycine; Glycyl-L-asparagine; Glycyl-L-aspartate; glycine betaine; Glycerol 3-phosphate; Gly-Cys; Glycyl-L-glutamine; Glycyl-L-glutamate; Glycylleucine; Glycyl-L-methionine; Glycylphenylalanine; Glycylproline; Glycyl-L-tyrosine; GMP; Guanine; proton; Hydrogen; Water; Hg2+; L-histidine; L-isoleucine; potassium; L-leucine; L-lysine; Maltose; Maltohexaose; maltotriose; D-Mannose; methanol; L-methionine; L-methionyl-L-alanine; magnesium; Mn2+; D-Mannitol; Menaquinone 8; Sodium; Nicotinate; Nicotinamide adenine dinucleotide phosphate; Ammonium; O2; Lead; L-phenylalanine; Protoheme; hydrogenphosphate; (R)-Pantothenate; L-proline; Putrescine; Pyridoxal; Ubiquinone-8; Riboflavin; Salicin; D-glucitol; L-serine; Siroheme; sulfate; Spermidine; Sucrose; Thiamin; L-threonine; Thymidine; Trehalose; L-tryptophan; tetradecanoate (n-C14:0); L-tyrosine; uracil; Uridine; L-valine; Zinc.
Boundary reactions, cytosol, both ways: Produced biomass.

Genes: Mycoplasmatales_NWS_MAG_00008__testmultiplegenomes.RAST.CDS.776, Mycoplasmatales_NWS_MAG_00008__testmultiplegenomes.RAST.CDS.975, Mycoplasmatales_NWS_MAG_00008__testmultiplegenomes.RAST.CDS.1186, Mycoplasmatales_NWS_MAG_00008__testmultiplegenomes.RAST.CDS.1217, Mycoplasmatales_NWS_MAG_00008__testmultiplegenomes.RAST.CDS.546, Mycoplasmatales_NWS_MAG_00008__testmultiplegenomes.RAST.CDS.63, Mycoplasmatales_NWS_MAG_00008__testmultiplegenomes.RAST.CDS.1371, Mycoplasmatales_NWS_MAG_00008__testmultiplegenomes.RAST.CDS.389, Mycoplasmatales_NWS_MAG_00008__testmultiplegenomes.RAST.CDS.1372, Mycoplasmatales_NWS_MAG_00008__testmultiplegenomes.RAST.CDS.1187, Mycoplasmatales_NWS_MAG_00008__testmultiplegenomes.RAST.CDS.984, Mycoplasmatales_NWS_MAG_00008__testmultiplegenomes.RAST.CDS.739, Mycoplasmatales_NWS_MAG_00008__testmultiplegenomes.RAST.CDS.740, Mycoplasmatales_NWS_MAG_00008__testmultiplegenomes.RAST.CDS.364, Mycoplasmatales_NWS_MAG_00008__testmultiplegenomes.RAST.CDS.36, Mycoplasmatales_NWS_MAG_00008__testmultiplegenomes.RAST.CDS.1302, Mycoplasmatales_NWS_MAG_00008__testmultiplegenomes.RAST.CDS.105, Mycoplasmatales_NWS_MAG_00008__testmultiplegenomes.RAST.CDS.86, Mycoplasmatales_NWS_MAG_00008__testmultiplegenomes.RAST.CDS.1391, Mycoplasmatales_NWS_MAG_00008__testmultiplegenomes.RAST.CDS.83, Mycoplasmatales_NWS_MAG_00008__testmultiplegenomes.RAST.CDS.85, Mycoplasmatales_NWS_MAG_00008__testmultiplegenomes.RAST.CDS.51, Mycoplasmatales_NWS_MAG_00008__testmultiplegenomes.RAST.CDS.3, Mycoplasmatales_NWS_MAG_00008__testmultiplegenomes.RAST.CDS.1000, Mycoplasmatales_NWS_MAG_00008__testmultiplegenomes.RAST.CDS.906, Mycoplasmatales_NWS_MAG_00008__testmultiplegenomes.RAST.CDS.1, Mycoplasmatales_NWS_MAG_00008__testmultiplegenomes.RAST.CDS.907, Mycoplasmatales_NWS_MAG_00008__testmultiplegenomes.RAST.CDS.861, Mycoplasmatales_NWS_MAG_00008__testmultiplegenomes.RAST.CDS.424, Mycoplasmatales_NWS_MAG_00008__testmultiplegenomes.RAST.CDS.908, Mycoplasmatales_NWS_MAG_00008__testmultiplegenomes.RAST.CDS.422, Mycoplasmatales_NWS_MAG_00008__testmultiplegenomes.RAST.CDS.423, Mycoplasmatales_NWS_MAG_00008__testmultiplegenomes.RAST.CDS.829, Mycoplasmatales_NWS_MAG_00008__testmultiplegenomes.RAST.CDS.274, Mycoplasmatales_NWS_MAG_00008__testmultiplegenomes.RAST.CDS.267, Mycoplasmatales_NWS_MAG_00008__testmultiplegenomes.RAST.CDS.244, Mycoplasmatales_NWS_MAG_00008__testmultiplegenomes.RAST.CDS.571, Mycoplasmatales_NWS_MAG_00008__testmultiplegenomes.RAST.CDS.328, Mycoplasmatales_NWS_MAG_00008__testmultiplegenomes.RAST.CDS.1259, Mycoplasmatales_NWS_MAG_00008__testmultiplegenomes.RAST.CDS.1057, Mycoplasmatales_NWS_MAG_00008__testmultiplegenomes.RAST.CDS.68, Mycoplasmatales_NWS_MAG_00008__testmultiplegenomes.RAST.CDS.828, Mycoplasmatales_NWS_MAG_00008__testmultiplegenomes.RAST.CDS.219, Mycoplasmatales_NWS_MAG_00008__testmultiplegenomes.RAST.CDS.753, Mycoplasmatales_NWS_MAG_00008__testmultiplegenomes.RAST.CDS.1122, Mycoplasmatales_NWS_MAG_00008__testmultiplegenomes.RAST.CDS.191, Mycoplasmatales_NWS_MAG_00008__testmultiplegenomes.RAST.CDS.190, Mycoplasmatales_NWS_MAG_00008__testmultiplegenomes.RAST.CDS.1056, Mycoplasmatales_NWS_MAG_00008__testmultiplegenomes.RAST.CDS.49, Mycoplasmatales_NWS_MAG_00008__testmultiplegenomes.RAST.CDS.353, Mycoplasmatales_NWS_MAG_00008__testmultiplegenomes.RAST.CDS.192, Mycoplasmatales_NWS_MAG_00008__testmultiplegenomes.RAST.CDS.818, Mycoplasmatales_NWS_MAG_00008__testmultiplegenomes.RAST.CDS.567, Mycoplasmatales_NWS_MAG_00008__testmultiplegenomes.RAST.CDS.992, Mycoplasmatales_NWS_MAG_00008__testmultiplegenomes.RAST.CDS.1314, Mycoplasmatales_NWS_MAG_00008__testmultiplegenomes.RAST.CDS.1295, Mycoplasmatales_NWS_MAG_00008__testmultiplegenomes.RAST.CDS.156, Mycoplasmatales_NWS_MAG_00008__testmultiplegenomes.RAST.CDS.569, Mycoplasmatales_NWS_MAG_00008__testmultiplegenomes.RAST.CDS.961, Mycoplasmatales_NWS_MAG_00008__testmultiplegenomes.RAST.CDS.443, Mycoplasmatales_NWS_MAG_00008__testmultiplegenomes.RAST.CDS.223, Mycoplasmatales_NWS_MAG_00008__testmultiplegenomes.RAST.CDS.568, Mycoplasmatales_NWS_MAG_00008__testmultiplegenomes.RAST.CDS.1055, Mycoplasmatales_NWS_MAG_00008__testmultiplegenomes.RAST.CDS.50, Mycoplasmatales_NWS_MAG_00008__testmultiplegenomes.RAST.CDS.273, Mycoplasmatales_NWS_MAG_00008__testmultiplegenomes.RAST.CDS.588, Mycoplasmatales_NWS_MAG_00008__testmultiplegenomes.RAST.CDS.1058, Mycoplasmatales_NWS_MAG_00008__testmultiplegenomes.RAST.CDS.504, Mycoplasmatales_NWS_MAG_00008__testmultiplegenomes.RAST.CDS.718, Mycoplasmatales_NWS_MAG_00008__testmultiplegenomes.RAST.CDS.385, Mycoplasmatales_NWS_MAG_00008__testmultiplegenomes.RAST.CDS.129, Mycoplasmatales_NWS_MAG_00008__testmultiplegenomes.RAST.CDS.426, Mycoplasmatales_NWS_MAG_00008__testmultiplegenomes.RAST.CDS.330, Mycoplasmatales_NWS_MAG_00008__testmultiplegenomes.RAST.CDS.636, Mycoplasmatales_NWS_MAG_00008__testmultiplegenomes.RAST.CDS.308, Mycoplasmatales_NWS_MAG_00008__testmultiplegenomes.RAST.CDS.570, Mycoplasmatales_NWS_MAG_00008__testmultiplegenomes.RAST.CDS.817, Mycoplasmatales_NWS_MAG_00008__testmultiplegenomes.RAST.CDS.386, Mycoplasmatales_NWS_MAG_00008__testmultiplegenomes.RAST.CDS.52, Mycoplasmatales_NWS_MAG_00008__testmultiplegenomes.RAST.CDS.425, Mycoplasmatales_NWS_MAG_00008__testmultiplegenomes.RAST.CDS.719, Mycoplasmatales_NWS_MAG_00008__testmultiplegenomes.RAST.CDS.222, Mycoplasmatales_NWS_MAG_00008__testmultiplegenomes.RAST.CDS.1238, Mycoplasmatales_NWS_MAG_00008__testmultiplegenomes.RAST.CDS.904, Mycoplasmatales_NWS_MAG_00008__testmultiplegenomes.RAST.CDS.905, Mycoplasmatales_NWS_MAG_00008__testmultiplegenomes.RAST.CDS.2, Mycoplasmatales_NWS_MAG_00008__testmultiplegenomes.RAST.CDS.543, Mycoplasmatales_NWS_MAG_00008__testmultiplegenomes.RAST.CDS.727, Mycoplasmatales_NWS_MAG_00008__testmultiplegenomes.RAST.CDS.1146, Mycoplasmatales_NWS_MAG_00008__testmultiplegenomes.RAST.CDS.444, Mycoplasmatales_NWS_MAG_00008__testmultiplegenomes.RAST.CDS.1145, Mycoplasmatales_NWS_MAG_00008__testmultiplegenomes.RAST.CDS.212